One subsystem of Generated by homology with MetaCyc database (JunGeng/Microbiota-D3), a genome-scale metabolic model of Bacteroides caccae: 7 reactions and 8 genes.

1. cob(I)alamin-dependent methionine synthase, EC 2.1.1.13
   5-METHYL-THF-GLU-N + L-homocysteine => L-methionine + H4PteGlun  (system)
   Genes: WP_005677729.1 or WP_005677798.1

2. serine hydroxymethyltransferase;5,10-methylenetetrahydrofolate:glycine hydroxymethyltransferase, EC 2.1.2.1
   L-serine + H4PteGlun <=> glycine + (-)CH2H4folate + H2O  (system)
   Genes: WP_005676072.1

3. gcv system;glycine decarboxylase;glycine cleavage complex
   glycine + NAD+ + H4PteGlun <=> ammonium + CO2 + (-)CH2H4folate + NADH  (system)
   Genes: WP_005676321.1 or WP_005677555.1

4. dTMP synthase;thymidylate synthase;5,10-methylenetetrahydrofolate:dUMP C-methyltransferase, EC 2.1.1.45
   dUMP + (-)CH2H4folate => DIHYDROFOLATE-GLU-N + dTMP  (system)
   Genes: WP_005678892.1

5. dihydrofolate reductase, EC 1.5.1.3
   DIHYDROFOLATE-GLU-N + NADPH + H+ => NADP+ + H4PteGlun  (system)
   Genes: WP_005682757.1

6. NADP-dependent methylene tetrahydrofolate dehydrogenase;NADP+-dependent methylenetetrahydrofolate dehydrogenase;NADP-dependent methylenetetrahydrofolate dehydrogenase;5,10-methylenetetrahydrofolate:NADP+ oxidoreductase, EC 1.5.1.5
   (-)CH2H4folate + NADP+ <=> 5-10-METHENYL-THF-GLU-N + NADPH  (system)
   Genes: WP_005681584.1

7. methenyl tetrahydrofolate cyclohydrolase;methenyltetrahydrofolate cyclohydrolase;5,10-methenyltetrahydrofolate 5-hydrolase (decyclizing);5,10-methenyl-tetrahydropteroyl-[gamma-Glu] 5-hydrolase (decyclizing), EC 3.5.4.9
   5-10-METHENYL-THF-GLU-N + H2O <=> FORMYL-THF-GLU-N + H+  (system)
   Genes: WP_005681584.1

Subsystem: N10-formyl-tetrahydrofolate biosynthesis